De Novo Triacylglycerol Biosynthesis TG(10:0/i-16:0/a-13:0) (SMP0158908)

Organism: Bos taurus
Category: Metabolite Pathway / Metabolic
Propagated by homology from SMP0032190

Description:
A triglyceride (TG, triacylglycerol, TAG, or triacylglyceride) is an ester derived from glycerol and three fatty acids. Triglycerides are the main constituents of body fat in humans and other animals, as well as vegetable fat. They are also present in the blood to enable the bidirectional transference of adipose fat and blood glucose from the liver, and are a major component of human skin oils. (Wikipedia) De novo biosynthesis of triglycerides is also known as the phosphatidic acid pathway, and it is mainly associated with the liver and adipose tissue. All membrane-localized enzymes are coloured dark green in the image. First, dihydroxyacetone phosphate (or glycerone phosphate) from glycolysis is used by the cytosolic enzyme glycerol-3-phosphate dehydrogenase [NAD(+)] to synthesize sn-glycerol 3-phosphate. Second, the mitochondrial outer membrane enzyme glycerol-3-phosphate acyltransferase esterifies an acyl-group to the sn-1 position of sn-glycerol 3-phosphate to form 1-acyl-sn-glycerol 3-phosphate (lysophosphatidic acid or LPA). The next three steps are localized to the endoplasmic reticulum membrane. The enzyme 1-acyl-sn-glycerol-3-phosphate acyltransferase converts LPA into phosphatidic acid (1,2-diacyl-sn-glycerol 3-phosphate) by esterifying an acyl-group to the sn-2 position of the glycerol backbone. Next, magnesium-dependent phosphatidate phosphatase catalyzes the conversion of phosphatidic acid into diacylglycerol. Last, the enzyme diacylglycerol O-acyltransferase synthesizes triacylglycerol from diacylglycerol and a fatty acyl-CoA.

Reactions among these elements:
1. Dihydroxyacetone phosphate + NADH => Glycerol 3-phosphate + NAD; enzyme: Glycerol-3-phosphate dehydrogenase [NAD(+)], cytoplasmic (GPD1)
2. Decanoyl-CoA + Glycerol 3-phosphate => Coenzyme A + LysoPA(10:0/0:0); enzyme: Glycerol-3-phosphate acyltransferase (GNPAT), glycerol-3-phosphate acyltransferase
3. LysoPA(10:0/0:0) + Isohexadecanoyl-CoA => Coenzyme A + PA(10:0/i-16:0); enzyme: 1-Acyl-sn-glycerol-3-phosphate acyltransferase (AGPAT1)
4. PA(10:0/i-16:0) + Water => DG(10:0/i-16:0/0:0) + Phosphate; enzyme: Phosphatidate phosphatase
5. DG(10:0/i-16:0/0:0) + Anteisotridecanoyl-CoA => TG(10:0/i-16:0/a-13:0) + Coenzyme A; enzyme: Diacylglycerol O-acyltransferase

Proteins:
Glycerol-3-phosphate dehydrogenase [NAD(+)], cytoplasmic (GPD1, Q5EA88)

Metabolites:
Anteisotridecanoyl-CoA; Coenzyme A; Decanoyl-CoA; DG(10:0/i-16:0/0:0); Dihydroxyacetone phosphate; Glycerol 3-phosphate; Hydrogen Ion; Isohexadecanoyl-CoA; LysoPA(10:0/0:0); NAD; NADH; PA(10:0/i-16:0); Phosphate; TG(10:0/i-16:0/a-13:0); Water

References:
PMID 16305752, PMID 16276094, PMID 11860120, PMID 19393038, PMID 11827942, PMID 12077321